Gut microbiome atlas model msp_0498: Pentose phosphate pathway
Organism: Ruminococcus sp. CAG:488 (metagenomic species pangenome msp_0498)
11 reactions.
The model file names no subsystems; reactions are grouped by the subsystem or pathway that their identifiers have in BiGG, VMH, KEGG or MetaCyc, so a group may be only a fragment of its pathway.

1. ATP:D-ribose 5-phosphotransferase (rxn00772), EC 2.7.1.15
   ATP + D-Ribose => ADP + ribose-5-phosphate  (cytosol)

2. ATP:D-ribose-5-phosphate pyrophosphotransferase (rxn00770), EC 2.7.6.1
   ATP + ribose-5-phosphate => AMP + PRPP  (cytosol)

3. D-Ribose-5-phosphate ketol-isomerase (rxn00777), EC 5.3.1.6
   ribose-5-phosphate <=> D-Ribulose5-phosphate  (cytosol)

4. D-Ribulose-5-phosphate 3-epimerase (rxn01116), EC 5.1.3.1
   D-Ribulose5-phosphate <=> D-Xylulose5-phosphate  (cytosol)

5. D-arabino-3-Hexulose 6-phosphate formaldehyde-lyase (rxn03643), EC 4.1.2.-
   Formaldehyde + D-Ribulose5-phosphate => D-arabino-6-Phospho-hex-3-ulose  (cytosol)

6. D-Ribose 1,5-phosphomutase (rxn00778), EC 5.4.2.2, 5.4.2.7
   Ribose 1-phosphate <=> ribose-5-phosphate  (cytosol)

7. 2-Deoxy-D-ribose-5-phosphate acetaldehyde-lyase (rxn00784), EC 4.1.2.4
   deoxyribose-5-phosphate <=> Acetaldehyde + Glyceraldehyde3-phosphate  (cytosol)

8. Sedoheptulose-7-phosphate:D-glyceraldehyde-3-phosphate (rxn01200), EC 2.2.1.1
   Glyceraldehyde3-phosphate + Sedoheptulose7-phosphate => ribose-5-phosphate + D-Xylulose5-phosphate  (cytosol)

9. 2-dehydro-3-deoxy-D-gluconate-6-phosphate (rxn03884), EC 4.1.2.14
   2-Keto-3-deoxy-6-phosphogluconate <=> Pyruvate + Glyceraldehyde3-phosphate  (cytosol)

10. ATP:2-dehydro-3-deoxy-D-gluconate 6-phosphotransferase (rxn01123), EC 2.7.1.45
   ATP + 2-keto-3-deoxygluconate => ADP + 2-Keto-3-deoxy-6-phosphogluconate  (cytosol)

11. glycerate kinase (rxn08647), EC 2.7.1.31
   ATP + Glycerate => ADP + 2-Phospho-D-glycerate  (cytosol)